AGORA2 Campylobacter coli BIGS0003: Others
Organism: Campylobacter coli BIGS0003
3 reactions and 4 genes.

1. NADPH protein-disulfide oxidoreductase
   Nicotinamide adenine dinucleotide phosphate + Protein dithiol <=> proton + Nicotinamide adenine dinucleotide phosphate - reduced + Protein disulfide  (cytosol)
   Genes: IC04_RS0100685
   MetaNetX MNXR7442

2. triphosphoribosyl-dephospho-CoA synthase
   ATP + Dephospho-CoA + proton <=> Adenine + 2-(5-triphosphoribosyl)-3-dephospho-CoA  (cytosol)
   Genes: IC04_RS0107685 or WP_038855724.1

3. Peptide-methionine thioredoxin-disulfide S-oxidoreductase
   Water + Peptide-L-methionine + Oxidized thioredoxin <=> Peptide-L-methionine (R)-S-oxide + Reduced thioredoxin  (cytosol)
   Genes: IC04_RS0100070
   MetaNetX MNXR85179

Genes: IC04_RS0100685, IC04_RS0107685, WP_038855724.1, IC04_RS0100070